1314.999 (emmamglass/Bacterial_Pathogens_GENRE_Database): Drug metabolism - cytochrome P450
Organism: Streptococcus pyogenes
4 reactions and 5 genes.
The model file names no subsystems; reactions are grouped by the subsystem or pathway that their identifiers have in BiGG, VMH, KEGG or MetaCyc, so a group may be only a fragment of its pathway.
Identifiers like std:SPPN_10495 are KEGG genes, often of other species, which seem to stand in for this genome's matching genes.

1. 2-phenyl-1,3-propanediol monocarbamate:NAD+ oxidoreductase (rxn11834_c), EC 1.1.1.1
   2-Phenyl-1,3-propanediol monocarbamate + NAD ⇌ 3-Carbamoyl-2-phenylpropionaldehyde + NADH + H+  (cytosol)
   Genes: std:SPPN_10495 or sph:MGAS10270_Spy0043 or cac:CA_C3375

2. 4-hydroxy-5-phenyltetrahydro-1,3-oxazin-2-one:NAD+ oxidoreductase (rxn11838_c), EC 1.1.1.1
   4-Hydroxy-5-phenyltetrahydro-1,3-oxazin-2-one + NAD → 5-Phenyl-1,3-oxazinane-2,4-dione + NADH + H+  (cytosol)
   Genes: std:SPPN_10495 or sph:MGAS10270_Spy0043 or cac:CA_C3375

3. alcophosphamide:NAD+ oxidoreductase (rxn11809_c), EC 1.1.1.1
   Aldophosphamide + NADH + H+ ⇌ Alcophosphamide + NAD  (cytosol)
   Genes: std:SPPN_10495 or sph:MGAS10270_Spy0043 or cac:CA_C3375

4. 4-Glutathionyl Cyclophosphamide Hydrolase (rxn11808_c), EC 2.5.1.18
   GSH + Aldophosphamide ⇌ 4-Glutathionyl cyclophosphamide + H2O  (cytosol)
   Genes: sar:SAR0971 or sph:MGAS10270_Spy0778